prepared_model (Unsaif/metabolic_modelling_advancements): Pyrimidine catabolism
Organism: Pseudomonas putida KT2440
5 reactions and 5 genes.
The model file names no subsystems; reactions are grouped by the subsystem or pathway that their identifiers have in BiGG, VMH, KEGG or MetaCyc, so a group may be only a fragment of its pathway.

1. Dihydropyrimidinase (5,6-dihydrouracil), EC 3.5.2.2
   5,6-dihydrouracil + H2O → N-Carbamoyl-beta-alanine + H+  (cytosol)
   Genes: pydB

2. B-ureidopropionase, EC 3.5.1.6
   N-Carbamoyl-beta-alanine + H2O + 2 H+ → Beta-Alanine + CO2 + Ammonium  (cytosol)
   Genes: PP_0614 or hyuC

3. Dihydropyrimidinase (dihydrothymine), EC 3.5.2.2
   5,6-Dihydrothymine + H2O → 3-Ureidoisobutyrate + H+  (cytosol)
   Genes: pydB

4. Dihydrouracil dehydrogenase (NADP), EC 1.3.1.2
   5,6-dihydrouracil + NADP+ ⇌ H+ + NADPH + Uracil  (cytosol)
   Genes: pydA and pydX

5. Dihydrothymin dehydrogenase (NADP), EC 1.3.1.2
   5,6-Dihydrothymine + NADP+ ⇌ H+ + NADPH + Thymine  (cytosol)
   Genes: pydA and pydX